# De Novo Triacylglycerol Biosynthesis TG(i-24:0/14:0/14:0) (SMP0108024, PW109065)

Organism: Rattus norvegicus
Category: Metabolic

## Summary
A triglyceride (TG, triacylglycerol, TAG, or triacylglyceride) is an ester derived from glycerol and three fatty acids. Triglycerides are the main constituents of body fat in humans and other animals, as well as vegetable fat. They are also present in the blood to enable the bidirectional transference of adipose fat and blood glucose from the liver, and are a major component of human skin oils (Wikipedia). De novo biosynthesis of triglycerides is also known as the phosphatidic acid pathway, and it is mainly associated with the liver and adipose tissue. All membrane-localized enzymes are coloured dark green in the image. First, dihydroxyacetone phosphate (or glycerone phosphate) from glycolysis is used by the cytosolic enzyme glycerol-3-phosphate dehydrogenase [NAD(+)] to synthesize sn-glycerol 3-phosphate. Second, the mitochondrial outer membrane enzyme glycerol-3-phosphate acyltransferase esterifies an acyl-group to the sn-1 position of sn-glycerol 3-phosphate to form 1-acyl-sn-glycerol 3-phosphate (lysophosphatidic acid or LPA). The next three steps are localized to the endoplasmic reticulum membrane. The enzyme 1-acyl-sn-glycerol-3-phosphate acyltransferase converts LPA into phosphatidic acid (1,2-diacyl-sn-glycerol 3-phosphate) by esterifying an acyl-group to the sn-2 position of the glycerol backbone. Next, magnesium-dependent phosphatidate phosphatase catalyzes the conversion of phosphatidic acid into diacylglycerol. Last, the enzyme diacylglycerol O-acyltransferase synthesizes triacylglycerol from diacylglycerol and a fatty acyl-CoA.

## Proteins
Glycerol-3-phosphate dehydrogenase [NAD(+)] (Gpd1l, D3ZAP9); Glycerol-3-phosphate acyltransferase 2, mitochondrial (Gpat2, D3ZI76); 1-acylglycerol-3-phosphate O-acyltransferase 1; Lipin 2; Diacylglycerol O-acyltransferase 1 (Dgat1, Q9ERM3)

## Metabolites
Coenzyme A; DG(i-24:0/14:0/0:0); Dihydroxyacetone phosphate; Glycerol 3-phosphate; Hydrogen Ion; Isotetracosanoyl-CoA; LPA(i-24:0/0:0); NAD; NADH; PA(i-24:0/14:0); Phosphate; TG(i-24:0/14:0/14:0); Tetradecanoyl-CoA; Water

## Reactions and transport
1. NADH + Dihydroxyacetone phosphate + Hydrogen Ion => NAD + Glycerol 3-phosphate; catalyst: Glycerol-3-phosphate dehydrogenase [NAD(+)], cytoplasmic (Gpd1l)
2. Isotetracosanoyl-CoA + Glycerol 3-phosphate => Coenzyme A + LPA(i-24:0/0:0); catalyst: Glycerol-3-phosphate acyltransferase 2, mitochondrial (Gpat2)
3. Transport: LPA(i-24:0/0:0) [Mitochondrial Outer Membrane] => LPA(i-24:0/0:0) [Endoplasmic Reticulum Membrane]
4. LPA(i-24:0/0:0) + Tetradecanoyl-CoA => Coenzyme A + PA(i-24:0/14:0); catalyst: 1-acylglycerol-3-phosphate O-acyltransferase 1
5. Water + PA(i-24:0/14:0) => Phosphate + DG(i-24:0/14:0/0:0); catalyst: Lipin 2
6. Tetradecanoyl-CoA + DG(i-24:0/14:0/0:0) => Coenzyme A + TG(i-24:0/14:0/14:0); catalyst: Diacylglycerol O-acyltransferase (Dgat1)

## Linked pathways
Glycolysis via Dihydroxyacetone phosphate